UTI89 (AuReMe/MeneVal): starch biosynthesis
Organism: an organism or community that the file does not name
6 reactions and 7 genes.

- H+ + ATP + α-D-glucopyranose 1-phosphate -> ADP-α-D-glucose + diphosphate in the cytosol. hypothetical protein, encoded by (UTI89_C2068) or (UTI89_C3939).
- ADP-α-D-glucose + a (1→4)-α-D-glucan <-> ADP + a (1→4)-α-D-glucan in the cytosol. glycogen synthase, encoded by UTI89_C3938.
- a (1→4)-α-D-glucan -> a (1,6)-α-D-glucosyl-(1,4)-α-glucan in the cytosol. 1,4-alpha-glucan branching enzyme, encoded by UTI89_C3941.
- α-D-glucopyranose 1-phosphate <-> D-glucopyranose 6-phosphate in the cytosol. phosphoglucomutase, encoded by (UTI89_C0693) or (UTI89_C3608).
- D-glucopyranose 6-phosphate <-> β-D-fructofuranose 6-phosphate in the cytosol. glucose-6-phosphate isomerase, encoded by UTI89_C4593.
- α-amylose -> amylopectin in the cytosol. 1,4-alpha-glucan branching enzyme, encoded by UTI89_C3941.